SRR9274664.asm1 (Gibbons-Lab/2021_microbiome_course_data): Vitamins and Cofactor Biosynthesis
Organism: an organism or community that the file does not name
7 reactions and 5 genes.
The model file names no subsystems; reactions are grouped by the subsystem or pathway that their identifiers have in BiGG, VMH, KEGG or MetaCyc, so a group may be only a fragment of its pathway.

reaction | equation | compartment | EC | gene rule | PMID
Adenosylcobinamide-phosphate synthase | Adenosyl-cobyric acid + 1-Aminopropan-2-ol + ATP => Adenosyl cobinamide + ADP + H+ + Phosphate | cytosol | 6.3.1.10 | k141_16_125 or (k141_16_125 and k141_16_540) | -
Adenosylcobinamide-phosphate synthase | Adenosyl-cobyric acid + D-1-Aminopropan-2-ol O-phosphate + ATP => Adenosyl cobinamide phosphate + ADP + H+ + Phosphate | cytosol | 6.3.1.10 | k141_16_125 or (k141_16_125 and k141_16_540) | -
Hydroxymethylpyrimidine kinase (CTP) | 4-Amino-5-hydroxymethyl-2-methylpyrimidine + CTP => 4-Amino-2-methyl-5-phosphomethylpyrimidine + CDP + H+ | cytosol | - | k141_16_370 | -
Hydroxymethylpyrimidine kinase (UTP) | 4-Amino-5-hydroxymethyl-2-methylpyrimidine + UTP => 4-Amino-2-methyl-5-phosphomethylpyrimidine + H+ + UDP | cytosol | - | k141_16_370 | -
Hydroxymethylpyrimidine kinase (GTP) | 4-Amino-5-hydroxymethyl-2-methylpyrimidine + GTP => 4-Amino-2-methyl-5-phosphomethylpyrimidine + GDP + H+ | cytosol | - | k141_16_370 | -
5,10-methylenetetrahydrofolate reductase (FADH2) | FADH2 + H+ + 5,10-Methylenetetrahydrofolate => 5-Methyltetrahydrofolate + FAD | cytosol | 1.7.99.5 | k141_54_36 | -
Phosphopantothenate-cysteine ligase | D-4'-Phosphopantothenate + CTP + L-Cysteine => N-((R)-4-Phosphopantothenoyl)-L-cysteine + CDP + H+ + Phosphate | cytosol | 6.3.2.5 | k141_44_24 | -